One subsystem of AGORA 1.03 Lactobacillus helveticus DPC 4571, a genome-scale metabolic model of Lactobacillus helveticus DPC 4571: 67 reactions and 30 genes.

1. 2,3-Cyclic UMP 3-nucleotidohydrolase
   2,3-cyclic UMP(1-) + H2O → 3-UMP(2-) + H+  (cytosol)
   Genes: 405566.17.peg.1109

2. 2,3-Cyclic CMP 3-nucleotidohydrolase
   2,3-Cyclic CMP + H2O → 3-cmp + H+  (cytosol)
   Genes: 405566.17.peg.1109

3. 2,3-Cyclic AMP 3-nucleotidohydrolase
   2,3-Cyclic AMP + H2O → 3-AMP(2-) + H+  (cytosol)
   Genes: 405566.17.peg.1109

4. 2,3-Cyclic GMP 3-nucleotidohydrolase
   2,3-Cyclic GMP + H2O → 3-GMP + H+  (cytosol)
   Genes: 405566.17.peg.1109

5. Adenylate Kinase, EC 2.7.4.3
   AMP + ATP ⇌ 2 ADP  (cytosol)
   Genes: 405566.17.peg.352

6. adenylate kinase (Inorganic triphosphate), EC 2.7.4.3
   AMP + triphosphate(5-) ⇌ ADP + Diphosphate  (cytosol)
   Genes: 405566.17.peg.352

7. Adentylate Kinase (GTP), EC 2.7.4.10, 2.7.4.4
   AMP + GTP ⇌ ADP + GDP  (cytosol)
   Genes: 405566.17.peg.352

8. Adenylate Cyclase, EC 4.6.1.1
   ATP → 3,5-cyclic AMP(1-) + Diphosphate  (cytosol)
   Genes: 405566.17.peg.735

9. ADPribose Diphosphatase, EC 3.6.1.13
   ADPribose + H2O → AMP + 2 H+ + alpha-D-Ribose 5-phosphate  (cytosol)
   Genes: 405566.17.peg.923

10. 3, 5-Bisphosphate Nucleotidase, EC 3.1.3.7, 3.1.3.97
   H2O + adenosine 3,5-bismonophosphate(4-) → AMP + phosphate  (cytosol)

11. ATPcytidine 5-Phosphotransferase, EC 2.7.1.213, 2.7.1.48
   ATP + Cytidine → ADP + CMP + H+  (cytosol)
   Genes: 405566.17.peg.627

12. cytidine kinase (GTP), EC 2.7.1.213, 2.7.1.48
   Cytidine + GTP → CMP + GDP + H+  (cytosol)
   Genes: 405566.17.peg.627

13. Cytidylate Kinase (CMP), EC 2.7.4.14, 2.7.4.25
   ATP + CMP ⇌ ADP + CDP  (cytosol)
   Genes: 405566.17.peg.1122

14. adenylate kinase (CTP)
   AMP + CTP ⇌ ADP + CDP  (cytosol)
   Genes: 405566.17.peg.352

15. Nucleoside-Diphosphate Kinase (ATP:CDP), EC 2.7.4.6
   ATP + CDP ⇌ ADP + CTP  (cytosol)

16. ribonucleoside-triphosphate reductase (CTP), EC 1.17.4.2
   CTP + Reduced thioredoxin → dCTP + H2O + Oxidized thioredoxin  (cytosol)
   Genes: 405566.17.peg.180

17. adenylate kinase (dCTP)
   AMP + dCTP ⇌ ADP + dCDP  (cytosol)
   Genes: 405566.17.peg.352

18. Cytidylate Kinase (dCMP), EC 2.7.4.13, 2.7.4.14, 2.7.4.25
   ATP + dCMP ⇌ ADP + dCDP  (cytosol)
   Genes: 405566.17.peg.1122

19. Nucleoside-Diphosphate Kinase (ATP:dCDP), EC 2.7.4.6
   ATP + dCDP ⇌ ADP + dCTP  (cytosol)

20. Ribonucleoside-Diphosphate Reductase (CDP), EC 1.17.4.1
   CDP + Reduced thioredoxin → dCDP + H2O + Oxidized thioredoxin  (cytosol)
   Genes: 405566.17.peg.2035 and 405566.17.peg.2036 and 405566.17.peg.2037

21. Deoxyuridine Kinase (ATP:Deoxyuridine), EC 2.7.1.145, 2.7.1.21
   ATP + Deoxyuridine → ADP + dUMP + H+  (cytosol)
   Genes: 405566.17.peg.848

22. Thymidylate Synthase, EC 2.1.1.45
   dUMP + 5,10-Methylenetetrahydrofolate → 7,8-Dihydrofolate + dTMP  (cytosol)
   Genes: 405566.17.peg.1012

23. DTMP Kinase, EC 2.7.4.12, 2.7.4.13, 2.7.4.9
   ATP + dTMP → ADP + dTDP  (cytosol)
   Genes: 405566.17.peg.427

24. adenylate kinase (dTTP)
   AMP + dTTP ⇌ ADP + dTDP  (cytosol)
   Genes: 405566.17.peg.352

25. Nucleoside-Diphosphate Kinase (ATP:dTDP), EC 2.7.4.6
   ATP + dTDP ⇌ ADP + dTTP  (cytosol)

26. ATP:dUMP Phosphotransferase
   ATP + dUMP ⇌ ADP + dUDP  (cytosol)
   Genes: 405566.17.peg.1451

27. adenylate kinase (dUTP)
   AMP + dUTP ⇌ ADP + dUDP  (cytosol)
   Genes: 405566.17.peg.352

28. Nucleoside-Diphosphate Kinase (ATP:dUDP), EC 2.7.4.6
   ATP + dUDP ⇌ ADP + dUTP  (cytosol)

29. Deoxyuridine Phosphorylase, EC 2.4.2.1, 2.4.2.2, 2.4.2.3
   Deoxyuridine + phosphate ⇌ 2-Deoxy-D-ribose 1-phosphate + uracil  (cytosol)
   Genes: 405566.17.peg.2074 or 405566.17.peg.2075

30. Inosine hydrolase, EC 3.2.2.1, 3.2.2.2, 3.2.2.8
   H2O + Inosine → Hypoxanthine + D-ribose  (cytosol)
   Genes: 405566.17.peg.647 or 405566.17.peg.974

31. Nucleoside-Diphosphate Kinase (ATP:GDP), EC 2.7.4.6
   ATP + GDP ⇌ ADP + GTP  (cytosol)

32. Nucleoside-Diphosphate Kinase (ATP:UDP), EC 2.7.4.6
   ATP + UDP ⇌ ADP + UTP  (cytosol)

33. CTP Synthase (NH3), EC 6.3.4.2
   ATP + Ammonium + UTP → ADP + CTP + 2 H+ + phosphate  (cytosol)
   Genes: 405566.17.peg.263

34. UTPcytidine 5-phosphotransferase
   Cytidine + UTP → CMP + H+ + UDP  (cytosol)
   Genes: 405566.17.peg.627

35. ribonucleoside-triphosphate reductase (UTP), EC 1.17.4.2
   Reduced thioredoxin + UTP → dUTP + H2O + Oxidized thioredoxin  (cytosol)
   Genes: 405566.17.peg.180

36. Uridine triphosphate:AMP phosphotransferase
   AMP + UTP ⇌ ADP + UDP  (cytosol)
   Genes: 405566.17.peg.352

37. 5-Nucleotidase (AMP), EC 3.1.3.5
   AMP + H2O → Adenosine + phosphate  (cytosol)
   Genes: 405566.17.peg.1607

38. Ribonucleoside-Diphosphate Reductase (ADP), EC 1.17.4.1
   ADP + Reduced thioredoxin → dADP + H2O + Oxidized thioredoxin  (cytosol)
   Genes: 405566.17.peg.2035 and 405566.17.peg.2036 and 405566.17.peg.2037

39. adenylate kinase (dATP)
   AMP + dATP ⇌ ADP + dADP  (cytosol)
   Genes: 405566.17.peg.352

40. guanylate kinase (GMPdATP), EC 2.7.4.8
   dATP + GMP ⇌ dADP + GDP  (cytosol)
   Genes: 405566.17.peg.1504 or 405566.17.peg.1942

41. Nucleoside-Diphosphate Kinase (ATP:dADP), EC 2.7.4.6
   ATP + dADP ⇌ ADP + dATP  (cytosol)

42. ATP:AMP Phosphotransferase Ec:2.7.4.11
   ATP + dAMP(2-) ⇌ ADP + dADP  (cytosol)
   Genes: 405566.17.peg.352

43. Ribonucleoside-Diphosphate Reductase (GDP), EC 1.17.4.1
   GDP + Reduced thioredoxin → dGDP + H2O + Oxidized thioredoxin  (cytosol)
   Genes: 405566.17.peg.2035 and 405566.17.peg.2036 and 405566.17.peg.2037

44. adenylate kinase (dGTP)
   AMP + dGTP ⇌ ADP + dGDP  (cytosol)
   Genes: 405566.17.peg.352

45. Deoxyguanylate Kinase (dGMP:ATP), EC 2.7.4.12, 2.7.4.13, 2.7.4.8
   ATP + dGMP ⇌ ADP + dGDP  (cytosol)
   Genes: 405566.17.peg.1504 or 405566.17.peg.1942

46. Nucleoside-Diphosphate Kinase (ATP:dGDP), EC 2.7.4.6
   ATP + dGDP ⇌ ADP + dGTP  (cytosol)

47. Ribonucleoside-Diphosphate Reductase (UDP), EC 1.17.4.1
   Reduced thioredoxin + UDP → dUDP + H2O + Oxidized thioredoxin  (cytosol)
   Genes: 405566.17.peg.2035 and 405566.17.peg.2036 and 405566.17.peg.2037

48. ribonucleoside-triphosphate reductase (ATP), EC 1.17.4.2
   ATP + Reduced thioredoxin → dATP + H2O + Oxidized thioredoxin  (cytosol)
   Genes: 405566.17.peg.180

49. ribonucleoside-triphosphate reductase (GTP), EC 1.17.4.2
   GTP + Reduced thioredoxin → dGTP + H2O + Oxidized thioredoxin  (cytosol)
   Genes: 405566.17.peg.180

50. Thymidine Kinase (ATP:Thymidine), EC 2.7.1.145, 2.7.1.21
   ATP + Thymidine → ADP + dTMP + H+  (cytosol)
   Genes: 405566.17.peg.848

51. UMP Kinase, EC 2.7.4.14, 2.7.4.22, 2.7.4.4
   ATP + UMP ⇌ ADP + UDP  (cytosol)
   Genes: 405566.17.peg.1451

52. Adenylosuccinate Synthase, EC 6.3.4.4
   L-aspartate(1-) + GTP + IMP → N6-(1,2-Dicarboxyethyl)-AMP + GDP + 2 H+ + phosphate  (cytosol)
   Genes: 405566.17.peg.2170

53. ITPcytidine 5-phosphotransferase
   Cytidine + ITP(3-) → CMP + H+ + IDP(3-)  (cytosol)
   Genes: 405566.17.peg.1122

54. Nucleoside-Diphosphate Kinase (ATP:IDP), EC 2.7.4.6
   ATP + IDP(3-) ⇌ ADP + ITP(3-)  (cytosol)

55. Deoxyadenosine Deaminase, EC 3.5.4.4
   2-deoxyadenosine + H2O + H+ → Deoxyinosine + Ammonium  (cytosol)
   Genes: 405566.17.peg.1879

56. Deoxyadenosine Kinase, EC 2.7.1.145, 2.7.1.74, 2.7.1.76
   ATP + 2-deoxyadenosine → ADP + dAMP(2-) + H+  (cytosol)
   Genes: (405566.17.peg.2229 or 405566.17.peg.2228) and (405566.17.peg.2229 or 405566.17.peg.2228)

57. 5-Nucleotidase (dAMP), EC 3.1.3.5, 3.1.3.89
   dAMP(2-) + H2O → 2-deoxyadenosine + phosphate  (cytosol)
   Genes: 405566.17.peg.1607

58. Guanylate Kinase (GMP:ATP), EC 2.7.4.8
   ATP + GMP ⇌ ADP + GDP  (cytosol)
   Genes: 405566.17.peg.1504 or 405566.17.peg.1942

59. GMP Reductase, EC 1.7.1.7
   GMP + 2 H+ + NADPH → IMP + NADP+ + Ammonium  (cytosol)
   Genes: 405566.17.peg.2171

60. IMP Dehydrogenase, EC 1.1.1.205
   H2O + IMP + NAD+ → H+ + NADH + Xanthosine 5-phosphate  (cytosol)
   Genes: 405566.17.peg.232 or 405566.17.peg.597

61. GMP Synthase, EC 6.3.5.2
   ATP + L-glutamine + H2O + Xanthosine 5-phosphate → AMP + L-glutamate(1-) + GMP + 2 H+ + Diphosphate  (cytosol)
   Genes: 405566.17.peg.275

62. 5-Nucleotidase (GMP), EC 3.1.3.5
   GMP + H2O → Guanosine + phosphate  (cytosol)
   Genes: 405566.17.peg.1607

63. Guanosine ribohydrolase, EC 3.2.2.1, 3.2.2.8
   Guanosine + H2O → Guanine + D-ribose  (cytosol)
   Genes: 405566.17.peg.647 or 405566.17.peg.974

64. 5-Nucleotidase (XMP), EC 3.1.3.5
   H2O + Xanthosine 5-phosphate → phosphate + xanthosine  (cytosol)
   Genes: 405566.17.peg.1607

65. Xanthosine hydrolase, EC 3.2.2.1
   H2O + xanthosine → D-ribose + Xanthine  (cytosol)
   Genes: 405566.17.peg.647 or 405566.17.peg.974

66. 5-Nucleotidase (dGMP), EC 3.1.3.5, 3.1.3.89
   dGMP + H2O → Deoxyguanosine + phosphate  (cytosol)
   Genes: 405566.17.peg.1607

67. ATP:Deoxyguanosine 5-Phosphotransferase
   ATP + Deoxyguanosine → ADP + dGMP + H+  (cytosol)
   Genes: (405566.17.peg.2229 or 405566.17.peg.2228) and (405566.17.peg.2229 or 405566.17.peg.2228)

Subsystem: Nucleotide interconversion